Pathway: Sulfur metabolism - Riemerella anatipestifer RA-CH-1
KEGG pathway rag00920
Organism: Riemerella anatipestifer RA-CH-1 (Prokaryotes > Bacteria > Bacteroidota > Riemerella)
Genes are placed on KEGG's reference pathway by orthology. The organism may not use every step.
Class: Metabolism > Energy metabolism

[Cysteine biosynthesis, serine => cysteine (module M00021, complete in this genome)]
Step 1: L-Serine => O-Acetyl-L-serine. L-Serine + Acetyl-CoA <=> O-Acetyl-L-serine + CoA (R00586, EC 2.3.1.30). Catalysed by serine O-acetyltransferase: B739_0238, B739_1018.
Step 2: O-Acetyl-L-serine + Hydrogen sulfide => L-Cysteine. O-Acetyl-L-serine + Hydrogen sulfide <=> L-Cysteine + Acetate (R00897, EC 2.5.1.47). Catalysed by cysteine synthase: B739_0237.

[Further reactions]
- Sulfite <=> Hydrogen sulfide. Hydrogen sulfide + 3 NADP+ + 3 H2O <=> Sulfite + 3 NADPH + 3 H+ (R00858, EC 1.8.1.2). Catalysed by sulfite reductase (NADPH) flavoprotein alpha-component: B739_0177.
- 3'-Phosphoadenylyl sulfate => Adenylyl sulfate. 3'-Phosphoadenylyl sulfate + H2O <=> Adenylyl sulfate + Orthophosphate (R00508, EC 3.1.3.7). Catalysed by bifunctional oligoribonuclease and PAP phosphatase NrnA: B739_0879.
- O-Succinyl-L-homoserine + Hydrogen sulfide => Succinate + L-Homocysteine. O-Succinyl-L-homoserine + Hydrogen sulfide <=> L-Homocysteine + Succinate (R01288, EC 2.5.1.-). Catalysed by O-succinylhomoserine sulfhydrylase: B739_0296.
- Thiosulfate => Sulfite. Thiosulfate + Cyanide ion <=> Sulfite + Thiocyanate (R01931, EC 2.8.1.1). Catalysed by thiosulfate/3-mercaptopyruvate sulfurtransferase: B739_0602.
- L-Homoserine => O-Succinyl-L-homoserine. Succinyl-CoA + L-Homoserine <=> CoA + O-Succinyl-L-homoserine (R01777, EC 2.3.1.46). Catalysed by homoserine O-acetyltransferase/O-succinyltransferase: B739_0294.

[Modules complete in this genome]
- Cysteine biosynthesis, serine => cysteine (M00021)
